L_lactis_3A (DriesClose/Validation-PaRMMoSaHN): 1,3-propanediol biosynthesis (engineered)
Organism: an organism or community that the file does not name
28 reactions and 7 genes.

1. ATP:D-glucose 6-phosphotransferase (rxn00216_c0), EC 2.7.1.1, 2.7.1.2
   D-Glucose + ATP -> H+ + ADP + D-glucose-6-phosphate  (cytosol)
   Genes: EABAIN_11245

2. D-glucose-6-phosphate aldose-ketose-isomerase (rxn00558_c0), EC 5.3.1.9
   D-glucose-6-phosphate <-> D-fructose-6-phosphate  (cytosol)
   Genes: EABAIN_11900

3. ATP:D-fructose-6-phosphate 1-phosphotransferase (rxn00545_c0), EC 2.7.1.11
   ATP + D-fructose-6-phosphate -> H+ + ADP + D-fructose-1,6-bisphosphate  (cytosol)
   Genes: EABAIN_07175

4. D-fructose-1,6-bisphosphate D-glyceraldehyde-3-phosphate-lyase (glycerone-phosphate-forming) (rxn00786_c0), EC 4.1.2.13, 4.1.2.7
   D-fructose-1,6-bisphosphate <-> Glycerone-phosphate + Glyceraldehyde3-phosphate  (cytosol)
   Genes: EABAIN_10665

5. sn-Glycerol-3-phosphate:NAD+ 2-oxidoreductase (rxn00611_c0), EC 1.1.1.8
   H+ + NADH + Glycerone-phosphate -> NAD + Glycerol-3-phosphate  (cytosol)
   Genes: EABAIN_07195

6. Sedoheptulose 1,7-bisphosphate D-glyceraldehyde-3-phosphate-lyase (rxn01334_c0), EC 4.1.2.13, 4.1.2.7
   Sedoheptulose 1,7-bisphosphate <-> D-Erythrose4-phosphate + Glycerone-phosphate  (cytosol)
   Genes: EABAIN_10665

7. D-Fructose 1-phosphate D-glyceraldehyde-3-phosphate-lyase (rxn01870_c0), EC 4.1.2.13, 4.1.2.7
   D-fructose-1-phosphate <-> Glycerone-phosphate + D-Glyceraldehyde  (cytosol)
   Genes: EABAIN_10665

8. beta-D-fructose-1,6-bisphosphate D-glyceraldehyde-3-phosphate-lyase (glycerone-phosphate-forming) (rxn15116_c0), EC 4.1.2.13, 4.1.2.7
   1,6-di-O-phosphonato-beta-D-fructofuranose <-> Glycerone-phosphate + Glyceraldehyde3-phosphate  (cytosol)
   Genes: EABAIN_10665

9. CTP:D-fructose-6-phosphate 1-phosphotransferase (rxn00554_c0), EC 2.7.1.11
   CTP + D-fructose-6-phosphate -> H+ + CDP + D-fructose-1,6-bisphosphate  (cytosol)
   Genes: EABAIN_07175

10. UTP:D-fructose-6-phosphate 1-phosphotransferase (rxn00556_c0), EC 2.7.1.11
   UTP + D-fructose-6-phosphate -> H+ + UDP + D-fructose-1,6-bisphosphate  (cytosol)
   Genes: EABAIN_07175

11. ITP:D-fructose-6-phosphate 1-phosphotransferase (rxn00557_c0), EC 2.7.1.11
   ITP + D-fructose-6-phosphate -> H+ + IDP + D-fructose-1,6-bisphosphate  (cytosol)
   Genes: EABAIN_07175

12. beta-D-Glucose 6-phosphate ketol-isomerase (rxn02380_c0), EC 5.3.1.9
   beta-D-Glucose 6-phosphate <-> D-fructose-6-phosphate  (cytosol)
   Genes: EABAIN_11900

13. alpha-D-Glucose 6-phosphate ketol-isomerase (rxn01977_c0), EC 5.3.1.9
   D-glucose-6-phosphate <-> beta-D-Glucose 6-phosphate  (cytosol)
   Genes: EABAIN_11900

14. ATP:beta-D-glucose 6-phosphotransferase (rxn01169_c0), EC 2.7.1.1, 2.7.1.2
   beta-D-Glucose + ATP -> H+ + ADP + beta-D-Glucose 6-phosphate  (cytosol)
   Genes: EABAIN_11245

15. ATP:Sedoheptulose 7-phosphate 1-phosphotransferase (rxn01343_c0), EC 2.7.1.11
   ATP + Sedoheptulose7-phosphate -> H+ + ADP + Sedoheptulose 1,7-bisphosphate  (cytosol)
   Genes: EABAIN_07175

16. CTP:Sedoheptulose 7-phosphate 1-phosphotransferase (rxn01346_c0), EC 2.7.1.11
   CTP + Sedoheptulose7-phosphate -> H+ + CDP + Sedoheptulose 1,7-bisphosphate  (cytosol)
   Genes: EABAIN_07175

17. UTP:Sedoheptulose 7-phosphate 1-phosphotransferase (rxn01347_c0), EC 2.7.1.11
   UTP + Sedoheptulose7-phosphate -> H+ + UDP + Sedoheptulose 1,7-bisphosphate  (cytosol)
   Genes: EABAIN_07175

18. ITP:Sedoheptulose 7-phosphate 1-phosphotransferase (rxn01348_c0), EC 2.7.1.11
   ITP + Sedoheptulose7-phosphate -> H+ + IDP + Sedoheptulose 1,7-bisphosphate  (cytosol)
   Genes: EABAIN_07175

19. ATP:D-tagatose-6-phosphate 1-phosphotransferase (rxn02314_c0), EC 2.7.1.11
   ATP + D-Tagatose 6-phosphate -> H+ + ADP + D-Tagatose 1,6-biphosphate  (cytosol)
   Genes: EABAIN_05465 or EABAIN_07175 or EABAIN_12520

20. CTP:D-Tagatose 6-phosphate 1-phosphotransferase (rxn02315_c0), EC 2.7.1.11
   CTP + D-Tagatose 6-phosphate -> H+ + CDP + D-Tagatose 1,6-biphosphate  (cytosol)
   Genes: EABAIN_07175

21. UTP:D-Tagatose 6-phosphate 1-phosphotransferase (rxn02316_c0), EC 2.7.1.11
   UTP + D-Tagatose 6-phosphate -> H+ + UDP + D-Tagatose 1,6-biphosphate  (cytosol)
   Genes: EABAIN_07175

22. ITP:D-Tagatose 6-phosphate 1-phosphotransferase (rxn02317_c0), EC 2.7.1.11
   ITP + D-Tagatose 6-phosphate -> H+ + IDP + D-Tagatose 1,6-biphosphate  (cytosol)
   Genes: EABAIN_07175

23. ATP:alpha-D-glucose 6-phosphotransferase (rxn15249_c0), EC 2.7.1.1, 2.7.1.2
   ATP + ALPHA-D-GLUCOSE -> H+ + ADP + 6-O-phosphonato-alpha-D-glucopyranose  (cytosol)
   Genes: EABAIN_11245

24. alpha-D-Glucose 6-phosphate ketol-isomerase (rxn15364_c0), EC 5.3.1.9
   6-O-phosphonato-alpha-D-glucopyranose <-> 6-O-phosphonato-beta-D-fructofuranose  (cytosol)
   Genes: EABAIN_11900

25. CTP:D-fructose-6-phosphate 1-phosphotransferase (rxn15063_c0), EC 2.7.1.11
   CTP + 6-O-phosphonato-beta-D-fructofuranose -> H+ + CDP + 1,6-di-O-phosphonato-beta-D-fructofuranose  (cytosol)
   Genes: EABAIN_07175

26. UTP:D-fructose-6-phosphate 1-phosphotransferase (rxn15065_c0), EC 2.7.1.11
   UTP + 6-O-phosphonato-beta-D-fructofuranose -> H+ + UDP + 1,6-di-O-phosphonato-beta-D-fructofuranose  (cytosol)
   Genes: EABAIN_07175

27. ITP:D-fructose-6-phosphate 1-phosphotransferase (rxn15066_c0), EC 2.7.1.11
   ITP + 6-O-phosphonato-beta-D-fructofuranose -> H+ + IDP + 1,6-di-O-phosphonato-beta-D-fructofuranose  (cytosol)
   Genes: EABAIN_07175

28. ATP:D-fructose-6-phosphate 1-phosphotransferase (rxn15493_c0), EC 2.7.1.11
   ATP + 6-O-phosphonato-beta-D-fructofuranose -> H+ + ADP + 1,6-di-O-phosphonato-beta-D-fructofuranose  (cytosol)
   Genes: EABAIN_07175